Taurine and hypotaurine metabolism in Lachnoclostridium sp. An118 (metagenomic species pangenome msp_1628)
Subsystem of Gut microbiome atlas model msp_1628, a genome-scale metabolic model of Lachnoclostridium sp. An118 (metagenomic species pangenome msp_1628). It holds 3 reactions.
The model file names no subsystems; reactions are grouped by the subsystem or pathway that their identifiers have in BiGG, VMH, KEGG or MetaCyc, so a group may be only a fragment of its pathway.

- Phosphate + Acetyl-CoA + H+ ⇌ CoA + Acetylphosphate in the cytosol. Acetyl-CoA:orthophosphate acetyltransferase (EC 2.3.1.8), no gene assigned.
- ADP + Acetylphosphate → ATP + Acetate + H+ in the cytosol. ATP:acetate phosphotransferase (EC 2.7.2.1, 2.7.2.15), no gene assigned.
- H2O + NAD + 3-Sulfinoalanine → NADH + H+ + L-Cysteate in the cytosol. rxn01758, no gene assigned.